Pseudoflavonifractor capillosus strain ATCC 29799 (cgj-tang/MAMBO_MCMC_run): Vitamin B12 metabolism
Organism: Pseudoflavonifractor capillosus ATCC 29799
4 reactions and 4 genes.
The model file names no subsystems; reactions are grouped by the subsystem or pathway that their identifiers have in BiGG, VMH, KEGG or MetaCyc, so a group may be only a fragment of its pathway.

reaction | equation | compartment | EC | gene rule | PMID
ADOCBIK2: Adenosyl cobinamide kinase (GTP) | Adenosyl cobinamide + GTP → Adenosyl cobinamide phosphate + GDP + H+ | cytosol | 2.7.1.156 | 0000000.0.peg.900 | -
CBL2D: NADH cobIIalamin oxidoreductase | 2 Cob(I)alamin + H+ + NAD+ ⇌ 2 Cob(II)alamin + NADH | cytosol | 1.16.1.4 | 0000000.0.peg.1242 | -
SHCHCC2: sirohydrochlorin cobaltochelatase, irreversible | Co2+ + sirohydrochlorin → cobalt-precorrin 2 + H+ | cytosol | 4.99.1.3 | 0000000.0.peg.892 | -
THRPD: threonine-phosphate decarboxylase | H+ + L-Threonine O-3-phosphate → D-1-Aminopropan-2-ol O-phosphate + CO2 | cytosol | 4.1.1.81 | 0000000.0.peg.895 | -

Genes: 0000000.0.peg.900, 0000000.0.peg.1242, 0000000.0.peg.892, 0000000.0.peg.895